A KEGG organism pathway
Organism: Petaurus breviceps papuanus (sugar glider) (Eukaryotes > Animals > Mammals > other Metatheria) (part 1 of 2)
Derived from the reference map by orthology, which does not show that the pathway is active here.

Reaction sequence 1
1) beta-D-Glucose 6-phosphate <=> D-Glucono-1,5-lactone 6-phosphate. beta-D-Glucose 6-phosphate + NADP+ <=> D-Glucono-1,5-lactone 6-phosphate + NADPH + H+ (R02736, EC 1.1.1.363, 1.1.1.49). Catalysed by glucose-6-phosphate 1-dehydrogenase: G6PD (138142667), 138147293. Alternatively: beta-D-Glucose 6-phosphate + NAD+ <=> D-Glucono-1,5-lactone 6-phosphate + NADH + H+ (R10907, EC 1.1.1.363). Catalysed by glucose-6-phosphate 1-dehydrogenase: G6PD, 138147293.
2) D-Glucono-1,5-lactone 6-phosphate <=> 6-Phospho-D-gluconate. D-Glucono-1,5-lactone 6-phosphate + H2O <=> 6-Phospho-D-gluconate (R02035, EC 3.1.1.31). Catalysed by 6-phosphogluconolactonase: PGLS (138157521).
3) 6-Phospho-D-gluconate <=> D-Ribulose 5-phosphate. 6-Phospho-D-gluconate + NADP+ <=> D-Ribulose 5-phosphate + CO2 + NADPH + H+ (R01528, EC 1.1.1.44). Catalysed by 6-phosphogluconate dehydrogenase: PGD (138154523). Alternatively: 6-Phospho-D-gluconate + NAD+ <=> D-Ribulose 5-phosphate + CO2 + NADH + H+ (R10221, EC 1.1.1.343). Catalysed by 6-phosphogluconate dehydrogenase: PGD.

Reaction sequence 2 (genes listed for only part of it)
1) D-Fructose 6-phosphate + D-Glyceraldehyde 3-phosphate <=> D-Erythrose 4-phosphate + D-Xylulose 5-phosphate. Reaction R01067. No gene is listed for this step.
2) D-Erythrose 4-phosphate + D-Fructose 6-phosphate <=> Sedoheptulose 7-phosphate + D-Glyceraldehyde 3-phosphate. Sedoheptulose 7-phosphate + D-Glyceraldehyde 3-phosphate <=> D-Erythrose 4-phosphate + D-Fructose 6-phosphate (R08575, EC 2.2.1.2). Catalysed by transaldolase: TALDO1 (138176965).
3) Sedoheptulose 7-phosphate + D-Glyceraldehyde 3-phosphate <=> D-Ribose 5-phosphate + D-Xylulose 5-phosphate. Reaction R01641. No gene is listed for this step.
4) D-Xylulose 5-phosphate <=> D-Ribulose 5-phosphate. D-Ribulose 5-phosphate <=> D-Xylulose 5-phosphate (R01529, EC 5.1.3.1). Catalysed by ribulose-phosphate 3-epimerase: RPE (138151680).
5) D-Ribulose 5-phosphate <=> D-Ribose 5-phosphate. D-Ribose 5-phosphate <=> D-Ribulose 5-phosphate (R01056, EC 5.3.1.6). Catalysed by ribose 5-phosphate isomerase A: 138144031, RPIA (138171522).

Reaction sequence 3 (genes listed for only part of it)
1) beta-D-Glucose 6-phosphate <=> D-Glucono-1,5-lactone 6-phosphate. Reaction R02736 (G6PD, 138147293), as in step 1 of reaction sequence 1. Alternatively: Reaction R10907 (G6PD, 138147293), as in step 1 of reaction sequence 1.
2) D-Glucono-1,5-lactone 6-phosphate <=> 6-Phospho-D-gluconate. Reaction R02035 (PGLS), as in step 2 of reaction sequence 1.
3) 6-Phospho-D-gluconate <=> D-Ribulose 5-phosphate. Reaction R01528 (PGD), as in step 3 of reaction sequence 1. Alternatively: Reaction R10221 (PGD), as in step 3 of reaction sequence 1.
4) D-Ribulose 5-phosphate <=> D-Xylulose 5-phosphate. Reaction R01529 (RPE), as in step 4 of reaction sequence 2.
5) From the product of step 3: D-Ribulose 5-phosphate <=> D-Ribose 5-phosphate. Reaction R01056 (138144031, RPIA), as in step 5 of reaction sequence 2.
6) D-Ribose 5-phosphate + D-Xylulose 5-phosphate <=> Sedoheptulose 7-phosphate + D-Glyceraldehyde 3-phosphate. Reaction R01641. No gene is listed for this step.
7) Sedoheptulose 7-phosphate + D-Glyceraldehyde 3-phosphate <=> D-Erythrose 4-phosphate + D-Fructose 6-phosphate. Reaction R08575 (TALDO1), as in step 2 of reaction sequence 2.
8) D-Erythrose 4-phosphate + D-Xylulose 5-phosphate <=> D-Fructose 6-phosphate + D-Glyceraldehyde 3-phosphate. Reaction R01067. No gene is listed for this step.
9) D-Fructose 6-phosphate <=> alpha-D-Glucose 6-phosphate. alpha-D-Glucose 6-phosphate <=> D-Fructose 6-phosphate (R13199, EC 5.3.1.9). Catalysed by glucose-6-phosphate isomerase: GPI (138157158).
10) alpha-D-Glucose 6-phosphate <=> beta-D-Glucose 6-phosphate (R02739, EC 5.3.1.9). Catalysed by glucose-6-phosphate isomerase: GPI.

Reaction sequence 4 (genes listed for only part of it)
1) CO2 + D-Ribulose 1,5-bisphosphate <=> 3-Phospho-D-glycerate. Reaction R00024. No gene is listed for this step.
2) 3-Phospho-D-glycerate <=> 3-Phospho-D-glyceroyl phosphate. ATP + 3-Phospho-D-glycerate <=> ADP + 3-Phospho-D-glyceroyl phosphate (R01512, EC 2.7.2.3). Catalysed by phosphoglycerate kinase: PGK1 (138141709), 138153061.
3) 3-Phospho-D-glyceroyl phosphate <=> D-Glyceraldehyde 3-phosphate. D-Glyceraldehyde 3-phosphate + Orthophosphate + NAD+ <=> 3-Phospho-D-glyceroyl phosphate + NADH + H+ (R01061, EC 1.2.1.12). Catalysed by glyceraldehyde 3-phosphate dehydrogenase (phosphorylating): 138146200, 138148541, 138152112, 138158145, 138162796, 138165021, 138165699.
4) D-Glyceraldehyde 3-phosphate <=> Glycerone phosphate (R01015, EC 5.3.1.1). Catalysed by triosephosphate isomerase (TIM): TPI1 (138171985).
5) D-Glyceraldehyde 3-phosphate + Glycerone phosphate <=> D-Fructose 1,6-bisphosphate. D-Fructose 1,6-bisphosphate <=> Glycerone phosphate + D-Glyceraldehyde 3-phosphate (R01068, EC 4.1.2.13). Catalysed by fructose-bisphosphate aldolase, class I: ALDOA (138143133), ALDOC (138162534), ALDOB (138163164).
6) D-Fructose 1,6-bisphosphate <=> D-Fructose 6-phosphate. D-Fructose 1,6-bisphosphate + H2O <=> D-Fructose 6-phosphate + Orthophosphate (R00762, EC 3.1.3.11). Catalysed by fructose-1,6-bisphosphatase I: 138161147.
7) D-Fructose 6-phosphate + D-Glyceraldehyde 3-phosphate <=> D-Erythrose 4-phosphate + D-Xylulose 5-phosphate. Reaction R01067. No gene is listed for this step.
8) D-Erythrose 4-phosphate + Glycerone phosphate <=> Sedoheptulose 1,7-bisphosphate. Sedoheptulose 1,7-bisphosphate <=> Glycerone phosphate + D-Erythrose 4-phosphate (R01829, EC 4.1.2.13). Catalysed by fructose-bisphosphate aldolase, class I: ALDOA, ALDOC, ALDOB.
9) From the product of step 7: D-Erythrose 4-phosphate + D-Fructose 6-phosphate <=> Sedoheptulose 7-phosphate + D-Glyceraldehyde 3-phosphate. Reaction R08575 (TALDO1), as in step 2 of reaction sequence 2.
10) From the product of step 8: Sedoheptulose 1,7-bisphosphate <=> Sedoheptulose 7-phosphate. Reaction R01845. No gene is listed for this step.
11) Sedoheptulose 7-phosphate + D-Glyceraldehyde 3-phosphate <=> D-Ribose 5-phosphate + D-Xylulose 5-phosphate. Reaction R01641. No gene is listed for this step.
12) D-Ribose 5-phosphate <=> D-Ribulose 5-phosphate. Reaction R01056 (138144031, RPIA), as in step 5 of reaction sequence 2.
13) From the product of step 11: D-Xylulose 5-phosphate <=> D-Ribulose 5-phosphate. Reaction R01529 (RPE), as in step 4 of reaction sequence 2.
14) D-Ribulose 5-phosphate <=> D-Ribulose 1,5-bisphosphate. Reaction R01523. No gene is listed for this step.

Further reactions
* Acetyl-CoA <=> Malonyl-CoA. ATP + Acetyl-CoA + HCO3- <=> ADP + Orthophosphate + Malonyl-CoA (R00742, EC 6.4.1.2). Catalysed by acetyl-CoA carboxylase / biotin carboxylase 2: ACACB (138156520); acetyl-CoA carboxylase / biotin carboxylase 1: ACACA (138153756).
* 3-Hydroxypropionyl-CoA <=> Propenoyl-CoA. 3-Hydroxypropionyl-CoA <=> Propenoyl-CoA + H2O (R03045, EC 4.2.1.17). Catalysed by enoyl-CoA hydratase: ECHS1 (138148525); enoyl-CoA hydratase / 3-hydroxyacyl-CoA dehydrogenase / 3,2-trans-enoyl-CoA isomerase: EHHADH (138162310); enoyl-CoA hydratase / long-chain 3-hydroxyacyl-CoA dehydrogenase: HADHA (138149109), 138151200.
* Propanoyl-CoA <=> (S)-Methylmalonyl-CoA. ATP + Propanoyl-CoA + HCO3- <=> ADP + Orthophosphate + (S)-Methylmalonyl-CoA (R01859, EC 6.4.1.3). Catalysed by propionyl-CoA carboxylase alpha subunit: PCCA (138143025); propionyl-CoA carboxylase beta subunit: PCCB (138142851), 138142852.
* (S)-Methylmalonyl-CoA <=> (R)-Methylmalonyl-CoA. (R)-Methylmalonyl-CoA <=> (S)-Methylmalonyl-CoA (R02765, EC 5.1.99.1). Catalysed by methylmalonyl-CoA/ethylmalonyl-CoA epimerase: MCEE (138169190).
* (R)-Methylmalonyl-CoA <=> Succinyl-CoA (R00833, EC 5.4.99.2). Catalysed by methylmalonyl-CoA mutase: MMUT (138144508).
* Succinate <=> Fumarate. Quinone + Succinate <=> Hydroquinone + Fumarate (R02164, EC 1.3.5.1). Catalysed by succinate dehydrogenase (ubiquinone) flavoprotein subunit: SDHA (138152287); succinate dehydrogenase (ubiquinone) iron-sulfur subunit: SDHB (138154420); succinate dehydrogenase (ubiquinone) cytochrome b560 subunit: SDHC (138147862); succinate dehydrogenase (ubiquinone) membrane anchor subunit: SDHD (138155261).
* Fumarate <=> (S)-Malate. (S)-Malate <=> Fumarate + H2O (R01082, EC 4.2.1.2). Catalysed by fumarate hydratase, class II: FH (138143248).
* Crotonoyl-CoA <=> (S)-3-Hydroxybutanoyl-CoA. (S)-3-Hydroxybutanoyl-CoA <=> Crotonoyl-CoA + H2O (R03026, EC 4.2.1.17). Catalysed by enoyl-CoA hydratase: ECHS1; enoyl-CoA hydratase / 3-hydroxyacyl-CoA dehydrogenase / 3,2-trans-enoyl-CoA isomerase: EHHADH; enoyl-CoA hydratase / long-chain 3-hydroxyacyl-CoA dehydrogenase: HADHA, 138151200.
* (S)-3-Hydroxybutanoyl-CoA <=> Acetoacetyl-CoA. (S)-3-Hydroxybutanoyl-CoA + NAD+ <=> Acetoacetyl-CoA + NADH + H+ (R01975, EC 1.1.1.35). Catalysed by 3-hydroxyacyl-CoA dehydrogenase: HADH (138166399); enoyl-CoA hydratase / 3-hydroxyacyl-CoA dehydrogenase / 3,2-trans-enoyl-CoA isomerase: EHHADH.
* Acetoacetyl-CoA <=> Acetyl-CoA. 2 Acetyl-CoA <=> CoA + Acetoacetyl-CoA (R00238, EC 2.3.1.9). Catalysed by acetyl-CoA C-acetyltransferase: ACAT2 (138147789), ACAT1 (138155319).
* Pyruvate <=> Oxaloacetate. ATP + Pyruvate + HCO3- <=> ADP + Orthophosphate + Oxaloacetate (R00344, EC 6.4.1.1). Catalysed by pyruvate carboxylase: PC (138144903).
* Oxaloacetate <=> (S)-Malate. (S)-Malate + NAD+ <=> Oxaloacetate + NADH + H+ (R00342, EC 1.1.1.37). Catalysed by malate dehydrogenase: MDH1 (138146863); malate dehydrogenase: MDH2 (138162359).
* 2-Oxoglutarate <=> Isocitrate. Isocitrate + NADP+ <=> 2-Oxoglutarate + CO2 + NADPH + H+ (R00267, EC 1.1.1.42). Catalysed by isocitrate dehydrogenase: IDH1 (138151688), IDH2 (138169287).
* Isocitrate <=> cis-Aconitate. Isocitrate <=> cis-Aconitate + H2O (R01900, EC 4.2.1.3). Catalysed by aconitate hydratase: ACO1 (138163023), ACO2 (138169858).
* cis-Aconitate <=> Citrate. Citrate <=> cis-Aconitate + H2O (R01325, EC 4.2.1.3). Catalysed by aconitate hydratase: ACO1, ACO2.
* Citrate <=> Acetyl-CoA. ATP + Citrate + CoA <=> ADP + Orthophosphate + Acetyl-CoA + Oxaloacetate (R00352, EC 2.3.3.8). Catalysed by ATP citrate (pro-S)-lyase: ACLY (138145986).
* (2S)-Ethylmalonyl-CoA <=> (2R)-Ethylmalonyl-CoA (R09979, EC 5.1.99.1). Catalysed by methylmalonyl-CoA/ethylmalonyl-CoA epimerase: MCEE.
* Oxaloacetate + Acetyl-CoA <=> Citrate. Citrate + CoA <=> Acetyl-CoA + H2O + Oxaloacetate (R00351, EC 2.3.3.1). Catalysed by citrate synthase: CS (138154553).
* Isocitrate <=> Oxalosuccinate. Isocitrate + NADP+ <=> Oxalosuccinate + NADPH + H+ (R01899, EC 1.1.1.42). Catalysed by isocitrate dehydrogenase: IDH1, IDH2.
* Oxalosuccinate <=> 2-Oxoglutarate. Oxalosuccinate <=> 2-Oxoglutarate + CO2 (R00268, EC 1.1.1.42). Catalysed by isocitrate dehydrogenase: IDH1, IDH2.
* 2-Oxoglutarate <=> L-Glutamate. L-Glutamate + NADP+ + H2O <=> 2-Oxoglutarate + Ammonia + NADPH + H+ (R00248, EC 1.4.1.3). Catalysed by glutamate dehydrogenase (NAD(P)+): GLUD1 (138145556).
* Glutaryl-CoA <=> Crotonoyl-CoA. Glutaryl-CoA + Electron-transferring flavoprotein <=> Crotonoyl-CoA + Reduced electron-transferring flavoprotein + CO2 (R02488, EC 1.3.8.6). Catalysed by glutaryl-CoA dehydrogenase: GCDH (138157409).
* L-2-Aminoadipate <=> 2-Oxoadipate. L-2-Aminoadipate + 2-Oxoglutarate <=> 2-Oxoadipate + L-Glutamate (R01939, EC 2.6.1.39). Catalysed by kynurenine/2-aminoadipate aminotransferase: AADAT (138168016).
* Glycine <=> L-Serine. 5,10-Methylenetetrahydrofolate + Glycine + H2O <=> Tetrahydrofolate + L-Serine (R00945, EC 2.1.2.1). Catalysed by glycine hydroxymethyltransferase: 138154988, SHMT1 (138161081).
* L-Serine <=> Hydroxypyruvate. L-Serine + Glyoxylate <=> Hydroxypyruvate + Glycine (R00588, EC 2.6.1.45). Catalysed by alanine-glyoxylate transaminase / serine-glyoxylate transaminase / serine-pyruvate transaminase: AGXT (138157832).
* Hydroxypyruvate <=> D-Glycerate. D-Glycerate + NAD+ <=> Hydroxypyruvate + NADH + H+ (R01388, EC 1.1.1.81). Catalysed by glyoxylate/hydroxypyruvate reductase: GRHPR (138158920).
* D-Glycerate <=> 2-Phospho-D-glycerate. D-Glycerate + ATP <=> 2-Phospho-D-glycerate + ADP (R08572, EC 2.7.1.165). Catalysed by glycerate 2-kinase: GLYCTK (138167016).
* 2-Phospho-D-glycerate <=> Phosphoenolpyruvate. 2-Phospho-D-glycerate <=> Phosphoenolpyruvate + H2O (R00658, EC 4.2.1.11). Catalysed by enolase 1/2/3: 138154205.
* 5-Carboxy-2-pentenoyl-CoA <=> (3S)-3-Hydroxyadipyl-CoA. 5-Carboxy-2-pentenoyl-CoA + H2O <=> (3S)-3-Hydroxyadipyl-CoA (R06942, EC 4.2.1.17). Catalysed by enoyl-CoA hydratase: ECHS1; enoyl-CoA hydratase / 3-hydroxyacyl-CoA dehydrogenase / 3,2-trans-enoyl-CoA isomerase: EHHADH; enoyl-CoA hydratase / long-chain 3-hydroxyacyl-CoA dehydrogenase: HADHA, 138151200.
* (3S)-3-Hydroxyadipyl-CoA <=> 3-Oxoadipyl-CoA. (3S)-3-Hydroxyadipyl-CoA + NAD+ <=> 3-Oxoadipyl-CoA + NADH + H+ (R06941, EC 1.1.1.35). Catalysed by 3-hydroxyacyl-CoA dehydrogenase: HADH; enoyl-CoA hydratase / 3-hydroxyacyl-CoA dehydrogenase / 3,2-trans-enoyl-CoA isomerase: EHHADH.
* Oxaloacetate <=> L-Aspartate. L-Aspartate + 2-Oxoglutarate <=> Oxaloacetate + L-Glutamate (R00355, EC 2.6.1.1). Catalysed by aspartate aminotransferase, cytoplasmic: GOT1 (138145545), GOT1L1 (138151836); aspartate aminotransferase, mitochondrial: GOT2 (138160833).
* Pyruvate <=> L-Alanine. L-Alanine + 2-Oxoglutarate <=> Pyruvate + L-Glutamate (R00258, EC 2.6.1.2). Catalysed by alanine transaminase: GPT2 (138157092).
* Acetate <=> Acetyl-CoA. ATP + Acetate + CoA <=> AMP + Diphosphate + Acetyl-CoA (R00235, EC 6.2.1.1). Catalysed by acetyl-CoA synthetase: ACSS1 (138151942), ACSS2 (138153428).
* Formate + Tetrahydrofolate <=> 10-Formyltetrahydrofolate. Tetrahydrofolate + Formate + ATP <=> ADP + Orthophosphate + 10-Formyltetrahydrofolate (R00943, EC 6.3.4.3). Catalysed by methylenetetrahydrofolate dehydrogenase (NADP+) / methenyltetrahydrofolate cyclohydrolase / formyltetrahydrofolate synthetase: MTHFD1 (138156877).
* 10-Formyltetrahydrofolate <=> 5,10-Methenyltetrahydrofolate. 5,10-Methenyltetrahydrofolate + H2O <=> 10-Formyltetrahydrofolate + H+ (R01655, EC 3.5.4.9). Catalysed by methylenetetrahydrofolate dehydrogenase (NADP+) / methenyltetrahydrofolate cyclohydrolase / formyltetrahydrofolate synthetase: MTHFD1.
* 5,10-Methenyltetrahydrofolate <=> 5,10-Methylenetetrahydrofolate. 5,10-Methylenetetrahydrofolate + NADP+ <=> 5,10-Methenyltetrahydrofolate + NADPH (R01220, EC 1.5.1.5). Catalysed by methylenetetrahydrofolate dehydrogenase (NADP+) / methenyltetrahydrofolate cyclohydrolase / formyltetrahydrofolate synthetase: MTHFD1.
* (2R)-3-Sulfolactate <=> 3-Sulfopyruvate. (2R)-3-Sulfolactate + NAD+ <=> 3-Sulfopyruvate + NADH + H+ (R07136, EC 1.1.1.37). Catalysed by malate dehydrogenase: MDH1; malate dehydrogenase: MDH2.
* 3-Oxopropanoate <=> Acetyl-CoA. 3-Oxopropanoate + CoA + NAD+ <=> Acetyl-CoA + CO2 + NADH + H+ (R00705, EC 1.2.1.18, 1.2.1.27). Catalysed by malonate-semialdehyde dehydrogenase (acetylating) / methylmalonate-semialdehyde dehydrogenase: ALDH6A1 (138164395).
* 3-Oxopropanoate <=> Acetyl-CoA. 3-Oxopropanoate + CoA + NADP+ <=> Acetyl-CoA + CO2 + NADPH + H+ (R00706, EC 1.2.1.18). Catalysed by malonate-semialdehyde dehydrogenase (acetylating) / methylmalonate-semialdehyde dehydrogenase: ALDH6A1.
* Glycerone <=> Glycerone phosphate. ATP + Glycerone <=> ADP + Glycerone phosphate (R01011, EC 2.7.1.29). Catalysed by triose/dihydroxyacetone kinase / FAD-AMP lyase (cyclizing): TKFC (138177370).
* D-Fructose 6-phosphate <=> D-Fructose 1,6-bisphosphate. ATP + D-Fructose 6-phosphate <=> ADP + D-Fructose 1,6-bisphosphate (R00756, EC 2.7.1.11). Catalysed by 6-phosphofructokinase 1: PFKP (138160019), PFKM (138164703), PFKL (138170793).
* (S)-Malate <=> Pyruvate + CO2. (S)-Malate + NADP+ <=> Pyruvate + CO2 + NADPH + H+ (R00216, EC 1.1.1.40). Catalysed by malate dehydrogenase (oxaloacetate-decarboxylating)(NADP+): ME1 (138143812), ME3 (138148341).
* Sulfate <=> Adenylyl sulfate. ATP + Sulfate <=> Diphosphate + Adenylyl sulfate (R00529, EC 2.7.7.4). Catalysed by 3'-phosphoadenosine 5'-phosphosulfate synthase: PAPSS1 (138166410), PAPSS2 (138172158).
* Adenylyl sulfate <=> 3'-Phosphoadenylyl sulfate. ATP + Adenylyl sulfate <=> ADP + 3'-Phosphoadenylyl sulfate (R00509, EC 2.7.1.25). Catalysed by 3'-phosphoadenosine 5'-phosphosulfate synthase: PAPSS1, PAPSS2.
* Acetaldehyde <=> Acetate. Acetaldehyde + NAD+ + H2O <=> Acetate + NADH + H+ (R00710, EC 1.2.1.3). Catalysed by aldehyde dehydrogenase (NAD+): ALDH2 (138156549), ALDH1B1 (138159168), ALDH3A2 (138162443), ALDH16A1 (138173336); aldehyde dehydrogenase family 9 member A1: ALDH9A1 (138166217); aldehyde dehydrogenase family 7 member A1: ALDH7A1 (138161340).
* Acetaldehyde <=> Acetate. Acetaldehyde + NADP+ + H2O <=> Acetate + NADPH + H+ (R00711, EC 1.2.1.5). Catalysed by aldehyde dehydrogenase (NAD(P)+): 138144929, ALDH3B1 (138144931).
* Ethylene oxide <=> Ethylene glycol. Ethylene oxide + H2O <=> Ethylene glycol (R05842, EC 3.3.2.10). Catalysed by soluble epoxide hydrolase / lipid-phosphate phosphatase: EPHX2 (138149082).
* Glycolate <=> Glyoxylate. Glycolate + NADP+ <=> Glyoxylate + NADPH + H+ (R00465, EC 1.1.1.79). Catalysed by glyoxylate/hydroxypyruvate reductase: GRHPR.
* Glycolate <=> Glyoxylate. Glycolate + Oxygen <=> Glyoxylate + Hydrogen peroxide (R00475, EC 1.1.3.15). Catalysed by (S)-2-hydroxy-acid oxidase: HAO1 (138141880), HAO2 (138162785).
* Succinate <=> Succinyl-CoA. ITP + Succinate + CoA <=> IDP + Orthophosphate + Succinyl-CoA (R00727, EC 6.2.1.4). Catalysed by succinyl-CoA synthetase alpha subunit: SUCLG1 (138144533); succinyl-CoA synthetase beta subunit: SUCLA2 (138142597), SUCLG2 (138158141).
* Fumarate + Acetoacetate <=> 4-Fumarylacetoacetate. Acetoacetate + Fumarate <=> 4-Fumarylacetoacetate + H2O (R01364, EC 3.7.1.2). Catalysed by fumarylacetoacetase: FAH (138169319).
* Pyruvate <=> Phosphoenolpyruvate. ATP + Pyruvate <=> ADP + Phosphoenolpyruvate (R00200, EC 2.7.1.40). Catalysed by pyruvate kinase: PKM (138145603).
* Pyruvate <=> Acetyl-CoA. Pyruvate + CoA + NAD+ <=> Acetyl-CoA + CO2 + NADH + H+ (R00209, EC 1.2.1.104). Catalysed by pyruvate dehydrogenase E1 component subunit alpha: PDHA1 (138142390), 138150874; pyruvate dehydrogenase E1 component subunit beta: PDHB (138158173); dihydrolipoyl dehydrogenase: DLD (138176256); pyruvate dehydrogenase E2 component (dihydrolipoyllysine-residue acetyltransferase): DLAT (138155252).

Name of this pathway: Microbial metabolism in diverse environments - Petaurus breviceps papuanus (sugar glider)
KEGG pathway pbrv01120
Class: Pathway map
